A KEGG organism pathway
Organism: Aliarcobacter butzleri 7h1h (Prokaryotes > Bacteria > Campylobacterota > Aliarcobacter)
The steps and any description are KEGG's general ones. This genome's genes are matched to them by orthology.

Genes
mutS (A7H1H_0461): mismatch repair ATPase, MutS family [K03555]
mutS2 (A7H1H_1138): DNA mismatch binding protein, MutS2 family [K07456]
rep (A7H1H_0575): ATP-dependent DNA helicase [K03657; EC 5.6.2.4]
A7H1H_2024: UvrD/REP family helicase [K03657; EC 5.6.2.4]
xseA (A7H1H_0428): exodeoxyribonuclease VII, large subunit [K03601; EC 3.1.11.6]
xseB (A7H1H_1395): exodeoxyribonuclease VII, small subunit [K03602; EC 3.1.11.6]
dnaQ4 (A7H1H_1254): DNA polymerase III, epsilon subunit [K10857; EC 3.1.11.-]
recJ (A7H1H_2218): single-stranded DNA-specific exonuclease [K07462; EC 3.1.-.-]
ssb (A7H1H_0244): single-strand DNA binding protein [K03111]
dnaE (A7H1H_2222): DNA polymerase III, alpha subunit [K02337; EC 2.7.7.7]
dnaN (A7H1H_0002): DNA polymerase III, beta subunit [K02338; EC 2.7.7.7]
dnaX (A7H1H_0287): DNA polymerase III, gamma and tau subunits [K02343; EC 2.7.7.7]
holA (A7H1H_0242): DNA polymerase III, delta subunit [K02340; EC 2.7.7.7]
holB (A7H1H_1205): DNA polymerase III, delta prime subunit [K02341; EC 2.7.7.7]
dnaQ1 (A7H1H_0505): DNA polymerase III, epsilon subunit [K02342; EC 2.7.7.7]
dnaQ2 (A7H1H_0511): DNA polymerase III, epsilon subunit [K02342; EC 2.7.7.7]
dnaQ3 (A7H1H_0842): DNA polymerase III, epsilon subunit [K02342; EC 2.7.7.7]
ligA (A7H1H_1066): DNA ligase, NAD-dependent [K01972; EC 6.5.1.2]

This pathway is Mismatch repair - Aliarcobacter butzleri 7h1h.
KEGG pathway abl03430
Class: Genetic Information Processing > Replication and repair
